Pathway: Cationic antimicrobial peptide (CAMP) resistance - Sphingopyxis sp. FD7
KEGG pathway spfd01503
Organism: Sphingopyxis sp. FD7 (Prokaryotes > Bacteria > Alphaproteobacteria > Sphingopyxis)
Genes are placed on KEGG's reference pathway by orthology. The organism may not use every step.
Only part of this genome's gene assignments is listed here.
Class: Human Diseases > Drug resistance: antimicrobial

Cationic antimicrobial peptides (CAMPs) play an important role in host defense against microbial infection and are key components of the innate immune response. These are found among all classes of life ranging from prokaryotes to humans. In addition to the natural peptides, thousands of synthetic variants have been produced. CAMPs weaken the integrity of the bacterial inner and outer membranes and subsequently kill bacterial cells. On the other hand, bacteria have developed a number of mechanisms against CAMPs. These resistance mechanisms include decreased affinity to CAMPs by substitution of anionic cell surface constituents with cationic molecules; biosynthesis and crosslinking of cell envelope components; external trapping mechanisms that bind or neutralize the CAMPs by direct secretion of proteins, or the release of CAMPs binding molecules from the host cell surface; membrane efflux pumps; and production of peptidases.

## Interactions and regulation (reference wiring, genes placed by orthology)
- Key: -> activation, -| inhibition, => induced expression, =| repressed expression, --- binding, -+- dissociation, ..> indirect effect, -/- lost interaction, ... state change.
- SPYCA_2358 [acrA] --- SPYCA_0071 [tolC]

## Genes
- SPYCA_3561: N-acetylmuramoyl-L-alanine amidase [K01448; EC 3.5.1.28]
- SPYCA_2358: secretion protein HlyD [K03585]
- SPYCA_0878: peptidyl-prolyl cis-trans isomerase A (cyclophilin A) [K03767; EC 5.2.1.8]
- SPYCA_0092: serine protease Do [K04771; EC 3.4.21.107]
- SPYCA_0071: outer membrane protein [K12340]
